Valine, leucine and isoleucine degradation in an organism or community that the file does not name
Subsystem of Model Exported from COBRA Toolbox (emilpaulitz/PCM), a genome-scale metabolic model of an organism or community that the file does not name. It holds 6 reactions and 1 gene.

1. L-Leucine:2-oxoglutarate aminotransferase, EC 2.6.1.42
   alpha-Ketoglutarate, 2-Oxoglutarate + L-Leucine + 0.0860859 prot_G00863 -> Glutamate + 4-Methyl-2-oxopentanoate  (chloroplast)
   Genes: ATTsu_0_3G45470

2. L-Leucine:2-oxoglutarate aminotransferase (reversible), EC 2.6.1.42
   Glutamate + 4-Methyl-2-oxopentanoate + 0.148806 prot_G00863 -> alpha-Ketoglutarate, 2-Oxoglutarate + L-Leucine  (chloroplast)
   Genes: ATTsu_0_3G45470

3. L-Valine:2-oxoglutarate aminotransferase, EC 2.6.1.42
   alpha-Ketoglutarate, 2-Oxoglutarate + L-Valine + 0.0846861 prot_G00863 -> Glutamate + 3-Methyl-2-oxobutanoate  (chloroplast)
   Genes: ATTsu_0_3G45470

4. L-Valine:2-oxoglutarate aminotransferase (reversible), EC 2.6.1.42
   Glutamate + 3-Methyl-2-oxobutanoate + 0.0598643 prot_G00863 -> alpha-Ketoglutarate, 2-Oxoglutarate + L-Valine  (chloroplast)
   Genes: ATTsu_0_3G45470

5. L-Isoleucine:2-oxoglutarate aminotransferase, EC 2.6.1.42
   alpha-Ketoglutarate, 2-Oxoglutarate + H+, proton + L-Isoleucine + 0.0598643 prot_G00863 -> Glutamate + (S)-3-Methyl-2-oxopentanoic acid  (chloroplast)
   Genes: ATTsu_0_3G45470

6. L-Isoleucine:2-oxoglutarate aminotransferase (reversible), EC 2.6.1.42
   Glutamate + (S)-3-Methyl-2-oxopentanoic acid + 0.0598643 prot_G00863 -> alpha-Ketoglutarate, 2-Oxoglutarate + H+, proton + L-Isoleucine  (chloroplast)
   Genes: ATTsu_0_3G45470